Methionine and cysteine metabolism in Bacteroides vulgatus ERR2221273
Subsystem of AGORA2 Bacteroides vulgatus ERR2221273, a genome-scale metabolic model of Bacteroides vulgatus ERR2221273, version 2.01. It holds 15 reactions and 17 genes.

reaction | equation | compartment | EC | gene rule | PMID
S-adenosylhomocysteine nucleosidase reversible | S-Adenosyl-L-homocysteine + H2O <=> Adenine + S-Ribosyl-L-homocysteine | cytosol | 3.2.2.9 | ERR2221273.contigs.RAST.CDS.3835 and ERR2221273.contigs.RAST.CDS.3835 | -
S-ribosylhomocysteine cleavage enzyme | S-Ribosyl-L-homocysteine => 4,5-dihydroxy-2,3-pentanedione + L-homocysteine | cytosol | 4.4.1.21 | ERR2221273.contigs.RAST.CDS.3836 | -
O-Acetyl-L-homoserine acetate-lyase | O-Acetyl-L-homoserine + Reduced thioredoxin + thiosulfate(2-) <=> Acetate + H+ + L-homocysteine + Sulfite + Oxidized thioredoxin | cytosol | 2.5.1.49 | ERR2221273.contigs.RAST.CDS.1907 or ERR2221273.contigs.RAST.CDS.2435 | -
cysteine synthase (Thiosulfate) | O-Acetyl-L-serine + Reduced thioredoxin + thiosulfate(2-) <=> Acetate + L-cysteine + H+ + Sulfite + Oxidized thioredoxin | cytosol | 2.5.1.47 | ERR2221273.contigs.RAST.CDS.4802 or ERR2221273.contigs.RAST.CDS.1744 | -
Cysteine Desulfhydrase | L-cysteine + H2O => Hydrogen sulfide + Ammonium + Pyruvate | cytosol | 4.4.1.1 | ERR2221273.contigs.RAST.CDS.1599 or ERR2221273.contigs.RAST.CDS.2538 | -
O-acetylhomoserine (thiol)-lyase | O-Acetyl-L-homoserine + Hydrogen sulfide => Acetate + H+ + L-homocysteine | cytosol | 2.5.1.49 | ERR2221273.contigs.RAST.CDS.2435 or ERR2221273.contigs.RAST.CDS.1907 | -
5-MethyltetrahydrofolateL-homocysteine S-methyltransferase | 5-Methyltetrahydrofolate + L-homocysteine <=> H+ + L-methionine + 5,6,7,8-Tetrahydrofolate | cytosol | 2.1.1.13 | (ERR2221273.contigs.RAST.CDS.2993 or ERR2221273.contigs.RAST.CDS.4450) or ERR2221273.contigs.RAST.CDS.412 | -
Methionine Adenosyltransferase | ATP + H2O + L-methionine => S-Adenosyl-L-methionine + phosphate + Diphosphate | cytosol | 2.5.1.6 | ERR2221273.contigs.RAST.CDS.1334 | -
L-methionine-S-oxide reductase, reversible | L-Methionine Sulfoxide + Reduced thioredoxin <=> H2O + L-methionine + Oxidized thioredoxin | cytosol | 1.8.4.13, 1.8.4.14 | ERR2221273.contigs.RAST.CDS.1670 | -
cysteine synthase | O-Acetyl-L-serine + Hydrogen sulfide => Acetate + L-cysteine + H+ | cytosol | 2.5.1.47 | ERR2221273.contigs.RAST.CDS.1744 or ERR2221273.contigs.RAST.CDS.4802 | -
O-succinylhomoserine lyase (H2S), irreversible | Hydrogen sulfide + O-Succinyl-L-homoserine => H+ + L-homocysteine + Succinate | cytosol | 4.2.99.9 | ERR2221273.contigs.RAST.CDS.2435 or ERR2221273.contigs.RAST.CDS.1907 | -
cystathionine b-lyase | L-cystathionine + H2O => L-homocysteine + Ammonium + Pyruvate | cytosol | 4.4.1.8 | ERR2221273.contigs.RAST.CDS.1599 or ERR2221273.contigs.RAST.CDS.2538 | -
homoserine O-succinyltransferase | L-homoserine + Succinyl-CoA => CoA + O-Succinyl-L-homoserine | cytosol | 2.3.1.46 | ERR2221273.contigs.RAST.CDS.1638 | -
Serine acetyltransferase (EC 2.3.1.30) | Acetyl-CoA + L-serine => O-Acetyl-L-serine + CoA | cytosol | 2.3.1.30 | ERR2221273.contigs.RAST.CDS.1743 or ERR2221273.contigs.RAST.CDS.4131 | -
L-Serine Ammonia-Lyase Ec:4.3.1.17 | L-serine => Ammonium + Pyruvate | cytosol | 4.3.1.17 | ERR2221273.contigs.RAST.CDS.2243 and ERR2221273.contigs.RAST.CDS.2243 | -

Genes: ERR2221273.contigs.RAST.CDS.3835, ERR2221273.contigs.RAST.CDS.2435, ERR2221273.contigs.RAST.CDS.1907, ERR2221273.contigs.RAST.CDS.1599, ERR2221273.contigs.RAST.CDS.2538, ERR2221273.contigs.RAST.CDS.1744, ERR2221273.contigs.RAST.CDS.4802, ERR2221273.contigs.RAST.CDS.1638, ERR2221273.contigs.RAST.CDS.1334, ERR2221273.contigs.RAST.CDS.1670, ERR2221273.contigs.RAST.CDS.2993, ERR2221273.contigs.RAST.CDS.4450, ERR2221273.contigs.RAST.CDS.412, ERR2221273.contigs.RAST.CDS.3836, ERR2221273.contigs.RAST.CDS.1743, ERR2221273.contigs.RAST.CDS.4131, ERR2221273.contigs.RAST.CDS.2243